# Lysine biosynthesis - Pseudomonas simiae PICF7
KEGG pathway pff00300
Organism: Pseudomonas simiae PICF7 (Prokaryotes > Bacteria > other Gammaproteobacteria > Pseudomonas)
The steps and any description are KEGG's general ones. This genome's genes are matched to them by orthology.
Only part of this genome's gene assignments is listed here.
Class: Metabolism > Amino acid metabolism

Reactions:
  LL-2,6-Diaminoheptanedioate <=> meso-2,6-Diaminoheptanedioate (R02735, EC 5.1.1.7). Catalysed by diaminopimelate epimerase: dapF (PFLUOLIPICF709200).
  N-Succinyl-2-L-amino-6-oxoheptanedioate <=> N-Succinyl-LL-2,6-diaminoheptanedioate. N-Succinyl-LL-2,6-diaminoheptanedioate + 2-Oxoglutarate <=> N-Succinyl-2-L-amino-6-oxoheptanedioate + L-Glutamate (R04475, EC 2.6.1.17). Catalysed by acetylornithine/N-succinyldiaminopimelate aminotransferase: PFLUOLIPICF700355.
  N-Succinyl-LL-2,6-diaminoheptanedioate => LL-2,6-Diaminoheptanedioate. N-Succinyl-LL-2,6-diaminoheptanedioate + H2O <=> Succinate + LL-2,6-Diaminoheptanedioate (R02734, EC 3.5.1.18). Catalysed by succinyl-diaminopimelate desuccinylase: PFLUOLIPICF702080.

Modules complete in this genome:
  Lysine biosynthesis, succinyl-DAP pathway, aspartate => lysine (M00016)
